One subsystem of agita_genomic (mishakula-group/Dechloromonas_agitata_GSM), a genome-scale metabolic model of an organism or community that the file does not name: 15 reactions and 5 genes.

- Homocysteine-c0 + 5-Methyltetrahydrofolate-c0 → L-Methionine-c0 + Tetrahydrofolate in the cytosol. 5-Methyltetrahydrofolate:L-homocysteine S-methyltransferase (EC 2.1.1.13), encoded by NZ_KI912532_1_830171_833677. KEGG R00946; MetaNetX MNXR101481.
- NAD-c0 + Tetrahydrofolate → H+-c0 + NADH-c0 + Dihydrofolate-c0 in the cytosol. 5,6,7,8-tetrahydrofolate:NAD+ oxidoreductase (EC 1.5.1.3, 1.5.1.4), encoded by NZ_KI912532_1_1502968_1502504. KEGG R00936; MetaNetX MNXR97402. Closed in the default model.
- NADP-c0 + Tetrahydrofolate ⇌ H+-c0 + NADPH-c0 + Dihydrofolate-c0 in the cytosol. 5,6,7,8-tetrahydrofolate:NADP+ oxidoreductase (EC 1.5.1.3, 1.5.1.4), encoded by NZ_KI912532_1_1502968_1502504. KEGG R00939; MetaNetX MNXR97401.
- NAD-c0 + Dihydrofolate-c0 ⇌ H+-c0 + NADH-c0 + Folate-c0 in the cytosol. dihydrofolate:NAD+ oxidoreductase (EC 1.5.1.3, 1.5.1.4), encoded by NZ_KI912532_1_1502968_1502504. KEGG R02235; MetaNetX MNXR97399.
- 2 H+-c0 + 2 NADPH-c0 + Folate-c0 ⇌ 2 NADP-c0 + Tetrahydrofolate in the cytosol. 5,6,7,8-tetrahydrofolate:NADP+ oxidoreductase (EC 1.5.1.3, 1.5.1.4), encoded by NZ_KI912532_1_1502968_1502504. KEGG R00940; MetaNetX MNXR104810.
- H2O-c0 + Glycine-c0 + 5-10-Methylenetetrahydrofolate ⇌ L-Serine-c0 + Tetrahydrofolate in the cytosol. 5,10-Methylenetetrahydrofolate:glycine hydroxymethyltransferase (EC 2.1.2.1), encoded by NZ_KI912532_1_1529234_1530475. KEGG R00945; MetaNetX MNXR100142.
- 5-10-Methylenetetrahydrofolate + dUMP-c0 + FMNH2-c0 ⇌ H+-c0 + FMN-c0 + Tetrahydrofolate + dTMP-c0 in the cytosol. TMDSf (EC 2.1.1.45), encoded by NZ_KI912532_1_1518972_1518181.
- 2 NAD-c0 + Tetrahydrofolate → 2 H+-c0 + 2 NADH-c0 + Folate-c0 in the cytosol. 5,6,7,8-tetrahydrofolate:NAD+ oxidoreductase (EC 1.5.1.3, 1.5.1.4), encoded by NZ_KI912532_1_1502968_1502504. KEGG R00937; MetaNetX MNXR104809. Closed in the default model.
- H2O-c0 + 5-10-Methenyltetrahydrofolate-c0 ⇌ H+-c0 + 10-Formyltetrahydrofolate-c0 in the cytosol. 5,10-Methenyltetrahydrofolate 5-hydrolase (decyclizing) (EC 3.5.4.9), encoded by NZ_KI912532_1_446050_445202. KEGG R01655; MetaNetX MNXR101748.
- L-Serine-c0 + H4MPT-c0 → H2O-c0 + Glycine-c0 + 5,10-Methylenetetrahydromethanopterin in the cytosol. 5,10-methylenetetrahydromethanopterin:glycine hydroxymethyltransferase (EC 2.1.2.1), encoded by NZ_KI912532_1_1529234_1530475. Closed in the default model.
- NADP-c0 + 5-10-Methylenetetrahydrofolate ⇌ NADPH-c0 + 5-10-Methenyltetrahydrofolate-c0 in the cytosol. 5,10-methylenetetrahydrofolate:NADP+ oxidoreductase (EC 1.5.1.5), encoded by NZ_KI912532_1_446050_445202. KEGG R01220; MetaNetX MNXR101749.
- NADP-c0 + Dihydrofolate-c0 → H+-c0 + NADPH-c0 + Folate-c0 in the cytosol. dihydrofolate:NADP+ oxidoreductase (EC 1.5.1.3, 1.5.1.4), encoded by NZ_KI912532_1_1502968_1502504. KEGG R02236; MetaNetX MNXR97400. Closed in the default model.
- 5-10-Methylenetetrahydrofolate + dUMP-c0 → Dihydrofolate-c0 + dTMP-c0 in the cytosol. 5,10-Methylenetetrahydrofolate:dUMP C-methyltransferase (EC 2.1.1.45), encoded by NZ_KI912532_1_1518972_1518181. KEGG R02101; MetaNetX MNXR104889.
- ATP-c0 + 5-Formyltetrahydrofolate-c0 → Phosphate-c0 + ADP-c0 + 5-10-Methenyltetrahydrofolate-c0 in the cytosol. 5-Formyltetrahydrofolate cyclo-ligase (ADP-forming) (EC 6.3.3.2), no gene assigned. KEGG R02301; MetaNetX MNXR99668.
- 5-Methyltetrahydropteroyltri-L-glutamate-c0 + Selenohomocysteine-c0 ⇌ Tetrahydropteroyltri-L-glutamate-c0 + Selenomethionine-c0 in the cytosol. 5-methyltetrahydropteroyltri-L-glutamate:L-selenohomocysteine Se-methyltransferase (EC 2.1.1.13), encoded by NZ_KI912532_1_830171_833677.

Subsystem: N10-formyl-tetrahydrofolate biosynthesis